Pathway: Glycolysis / Gluconeogenesis - Archaeoglobus fulgidus DSM 4304
KEGG pathway afu00010
Organism: Archaeoglobus fulgidus DSM 4304 (Prokaryotes > Archaea > Methanobacteriota > Archaeoglobus)
The steps and any description are KEGG's general ones. This genome's genes are matched to them by orthology.
Class: Metabolism > Carbohydrate metabolism

Glycolysis is the process of converting glucose into pyruvate and generating small amounts of ATP (energy) and NADH (reducing power). It is a central pathway that produces important precursor metabolites: six-carbon compounds of glucose-6P and fructose-6P and three-carbon compounds of glycerone-P, glyceraldehyde-3P, glycerate-3P, phosphoenolpyruvate, and pyruvate. Acetyl-CoA, another important precursor metabolite, is produced by oxidative decarboxylation of pyruvate. When the enzyme genes of this pathway are examined in completely sequenced genomes, the reaction steps of three-carbon compounds from glycerone-P to pyruvate form a conserved core module, which is found in almost all organisms and which sometimes contains operon structures in bacterial genomes. Gluconeogenesis is a synthesis pathway of glucose from noncarbohydrate precursors. It is essentially a reversal of glycolysis with minor variations of alternative paths.

Gluconeogenesis, oxaloacetate => fructose-6P (module M00003, partly present):
Step 1: Oxaloacetate => Phosphoenolpyruvate. Reaction R00431 or R00726 or R00341. No gene is listed for this step.
Step 2: Phosphoenolpyruvate <=> 2-Phospho-D-glycerate. 2-Phospho-D-glycerate <=> Phosphoenolpyruvate + H2O (R00658, EC 4.2.1.11). Catalysed by enolase 1/2/3: AF_1132.
Step 3: 2-Phospho-D-glycerate <=> 3-Phospho-D-glycerate (R01518, EC 5.4.2.12). Catalysed by 2,3-bisphosphoglycerate-independent phosphoglycerate mutase: AF_1425, AF_1751.
Step 4: 3-Phospho-D-glycerate <=> 3-Phospho-D-glyceroyl phosphate. ATP + 3-Phospho-D-glycerate <=> ADP + 3-Phospho-D-glyceroyl phosphate (R01512, EC 2.7.2.3). Catalysed by phosphoglycerate kinase: AF_1146.
Step 5: 3-Phospho-D-glyceroyl phosphate <=> D-Glyceraldehyde 3-phosphate. D-Glyceraldehyde 3-phosphate + Orthophosphate + NAD+ <=> 3-Phospho-D-glyceroyl phosphate + NADH + H+ (R01061, EC 1.2.1.59). Catalysed by glyceraldehyde-3-phosphate dehydrogenase (NAD(P)+) (phosphorylating): AF_1732. Alternatively: D-Glyceraldehyde 3-phosphate + Orthophosphate + NADP+ <=> 3-Phospho-D-glyceroyl phosphate + NADPH + H+ (R01063, EC 1.2.1.59). Catalysed by glyceraldehyde-3-phosphate dehydrogenase (NAD(P)+) (phosphorylating): AF_1732.
Step 6: D-Glyceraldehyde 3-phosphate <=> Glycerone phosphate (R01015, EC 5.3.1.1). Catalysed by triosephosphate isomerase (TIM): AF_1304.
Step 7: Glycerone phosphate + D-Glyceraldehyde 3-phosphate <=> D-Fructose 1,6-bisphosphate. D-Fructose 1,6-bisphosphate <=> Glycerone phosphate + D-Glyceraldehyde 3-phosphate (R01068, EC 4.1.2.13). Catalysed by fructose 1,6-bisphosphate aldolase/phosphatase: AF_1442; fructose-bisphosphate aldolase, class I: AF_0230; fructose-bisphosphate aldolase / 2-amino-3,7-dideoxy-D-threo-hept-6-ulosonate synthase: AF_0108.
Step 8: D-Fructose 1,6-bisphosphate => D-Fructose 6-phosphate. D-Fructose 1,6-bisphosphate + H2O <=> D-Fructose 6-phosphate + Orthophosphate (R00762, EC 3.1.3.11). Catalysed by fructose 1,6-bisphosphate aldolase/phosphatase: AF_1442.

Further reactions:
- alpha-D-Glucose 6-phosphate <=> D-Fructose 6-phosphate (R13199, EC 5.3.1.9). Catalysed by glucose-6-phosphate isomerase, archaeal: AF_1494.
- Pyruvate <=> Acetyl-CoA. 2 Reduced ferredoxin + Acetyl-CoA + CO2 + 2 H+ <=> 2 Oxidized ferredoxin + Pyruvate + CoA (R01196, EC 1.2.7.1, 1.2.7.11). Catalysed by pyruvate ferredoxin oxidoreductase alpha subunit: AF_1701, AF_2053; pyruvate ferredoxin oxidoreductase beta subunit: AF_1702, AF_2052; pyruvate ferredoxin oxidoreductase delta subunit: AF_1700, AF_2054; pyruvate ferredoxin oxidoreductase gamma subunit: AF_1699, AF_2055; 2-oxoglutarate/2-oxoacid ferredoxin oxidoreductase subunit alpha: AF_0469, AF_0749; 2-oxoglutarate/2-oxoacid ferredoxin oxidoreductase subunit beta: AF_0468, AF_0750.
- alpha-D-Glucose 6-phosphate <=> beta-D-Glucose 6-phosphate (R02739, EC 5.3.1.9). Catalysed by glucose-6-phosphate isomerase, archaeal: AF_1494.
- alpha-D-Glucose 6-phosphate <=> beta-D-Fructose 6-phosphate (R02740, EC 5.3.1.9). Catalysed by glucose-6-phosphate isomerase, archaeal: AF_1494.
- Pyruvate <=> Phosphoenolpyruvate. ATP + Pyruvate + H2O <=> AMP + Phosphoenolpyruvate + Orthophosphate (R00199, EC 2.7.9.2). Catalysed by pyruvate, water dikinase: AF_0710.
- Acetyl-CoA => Acetate. ATP + Acetate + CoA <=> ADP + Acetyl-CoA + Orthophosphate (R00229, EC 6.2.1.13). Catalysed by acetate---CoA ligase (ADP-forming): AF_1211, AF_1938.
- Acetate => Acetyl-CoA. ATP + Acetate + CoA <=> AMP + Diphosphate + Acetyl-CoA (R00235, EC 6.2.1.1). Catalysed by acetyl-CoA synthetase: AF_0366, AF_0975.
- D-Glucose 1-phosphate <=> alpha-D-Glucose 6-phosphate (R00959, EC 5.4.2.2). Catalysed by phosphomannomutase / phosphoglucomutase: AF_0458.

Modules complete in this genome:
- Pyruvate oxidation, pyruvate => acetyl-CoA (M00307)
